Lactobacillus plantarum strain WLPL04 (Tjmoutinho/Lactobacillus): Terpenoid backbone biosynthesis
Organism: Lactiplantibacillus plantarum
9 reactions and 12 genes.
The model file names no subsystems; reactions are grouped by the subsystem or pathway that their identifiers have in BiGG, VMH, KEGG or MetaCyc, so a group may be only a fragment of its pathway.

1. ATP:(R)-mevalonate 5-phosphotransferase (rxn01607_c), EC 2.7.1.36
   ATP + Mevalonic acid ⇌ ADP + H+ + 5-phosphomevalonate  (cytosol)
   Genes: 1590_._156_._peg_._660 or (1590_._156_._peg_._1936 or 1590_._156_._peg_._403)

2. ATP:(R)-5-phosphomevalonate phosphotransferase (rxn02322_c), EC 2.7.4.2
   ATP + H+ + 5-phosphomevalonate ⇌ ADP + 5-diphosphomevalonate  (cytosol)
   Genes: 1590_._156_._peg_._658

3. ATP:(R)-5-diphosphomevalonate carboxy-lyase (adding ATP; isopentenyl-diphosphate-forming) (rxn00829_c), EC 4.1.1.33
   ATP + 5-diphosphomevalonate → ADP + Phosphate + CO2 + Isopentenyldiphosphate  (cytosol)
   Genes: 1590_._156_._peg_._659

4. trans,trans-Farnesyl-diphosphate:isopentenyl-diphosphate farnesyltranstransferase (rxn01486_c), EC 2.5.1.29
   Isopentenyldiphosphate + Farnesyldiphosphate → PPi + H+ + Geranylgeranyl diphosphate  (cytosol)
   Genes: (1590_._156_._peg_._2555 or 1590_._156_._peg_._2639) or 1590_._156_._peg_._2556

5. Isopentenyl-diphosphate delta3-delta2-isomerase (rxn00830_c), EC 5.3.3.2
   Isopentenyldiphosphate ⇌ DMAPP  (cytosol)
   Genes: 1590_._156_._peg_._657

6. Dimethylallyl-diphosphate:isopentenyl-diphosphate (rxn01213_c), EC 2.5.1.1
   Isopentenyldiphosphate + DMAPP → PPi + H+ + Geranyldiphosphate  (cytosol)
   Genes: 1590_._156_._peg_._1713

7. Geranyl-diphosphate:isopentenyl-diphosphate geranyltrans-transferase (rxn01466_c), EC 2.5.1.10
   Isopentenyldiphosphate + Geranyldiphosphate → PPi + H+ + Farnesyldiphosphate  (cytosol)
   Genes: 1590_._156_._peg_._1713 or 1590_._156_._peg_._1713

8. Undecaprenyl diphosphate synthase (rxn09345_c), EC 2.5.1.31
   8 Isopentenyldiphosphate + Farnesyldiphosphate ⇌ 8 PPi + 8 H+ + Bactoprenyl diphosphate  (cytosol)
   Genes: 1590_._156_._peg_._934

9. (R)-Mevalonate:NAD+ oxidoreductase (CoA-acetylating) (rxn01500_c), EC 1.1.1.88
   2 NAD + CoA + Mevalonic acid ⇌ 2 NADH + 2 H+ + HMG-CoA  (cytosol)
   Genes: 1590_._156_._peg_._2227

Genes: 1590_._156_._peg_._2555, 1590_._156_._peg_._2639, 1590_._156_._peg_._2556, 1590_._156_._peg_._657, 1590_._156_._peg_._659, 1590_._156_._peg_._660, 1590_._156_._peg_._1936, 1590_._156_._peg_._403, 1590_._156_._peg_._2227, 1590_._156_._peg_._1713, 1590_._156_._peg_._658, 1590_._156_._peg_._934